One subsystem of E. coli iJR904 (bioasp/meneco-pp), a genome-scale metabolic model of an organism or community that the file does not name: 41 reactions.
The model file names no subsystems; reactions are grouped by the subsystem or pathway that their identifiers have in BiGG, VMH, KEGG or MetaCyc, so a group may be only a fragment of its pathway.

- ADP C10H12N5O10P2 [cytosol] + 4 H+ [periplasm] + Phosphate [cytosol] <-> ATP C10H12N5O13P3 [cytosol] + 3 H+ [cytosol] + H2O [cytosol]. ATP synthase (four protons for one ATP) (periplasm) (EC 3.6.3.14), no gene assigned.
- Gamma-butyrobetainyl-CoA + L-Carnitine <-> Gamma-butyrobetaine + L-Carnitinyl-CoA in the cytosol. Gamma-butyrobetainyl-CoA: carnitine CoA transferase (EC 2.8.3.21), no gene assigned.
- L-Carnitinyl-CoA <-> H2O + Crotonobetainyl-CoA in the cytosol. Carnityl-CoA dehydratse (EC 4.2.1.149), no gene assigned.
- ATP C10H12N5O13P3 + CoA + Crotonobetaine -> ADP C10H12N5O10P2 + Phosphate + Crotonobetainyl-CoA in the cytosol. Crotonobetaine-CoA Ligase, no gene assigned.
- 2 H+ [cytosol] + 0.5 O2 [cytosol] + Ubiquinol-8 [cytosol] -> H2O [cytosol] + Ubiquinone-8 [cytosol] + 2 H+ [periplasm]. Cytochrome oxidase bd (ubiquinol-8: 2 protons) (periplasm), no gene assigned.
- 4 H+ [cytosol] + 0.5 O2 [cytosol] + Ubiquinol-8 [cytosol] -> H2O [cytosol] + Ubiquinone-8 [cytosol] + 4 H+ [periplasm]. Cytochrome oxidase bo3 (ubiquinol-8: 4 protons) (periplasm), no gene assigned.
- Formate [periplasm] + 2 H+ [cytosol] + Ubiquinone-8 [cytosol] -> CO2 [cytosol] + Ubiquinol-8 [cytosol] + H+ [periplasm]. Formate dehydrogenase (quinone-8) (periplasm), no gene assigned.
- Glycerol 3-phosphate + Ubiquinone-8 -> Dihydroxyacetone phosphate + Ubiquinol-8 in the cytosol. Glycerol-3-phosphate dehydrogenase (ubiquinone-8), no gene assigned.
- glc-D [periplasm] + H2O [periplasm] + Ubiquinone-8 [cytosol] -> D-Gluconate [periplasm] + Ubiquinol-8 [cytosol] + H+ [periplasm]. Glucose dehydrogenase (ubiquinone-8 as acceptor) (periplasm), no gene assigned.
- Hydrogen [cytosol] + 2 H+ [cytosol] + Ubiquinone-8 [cytosol] -> Ubiquinol-8 [cytosol] + 2 H+ [periplasm]. Hydrogenase (ubiquinone-8: 2 protons) (periplasm), no gene assigned.
- lac-D + Ubiquinone-8 -> Pyruvate + Ubiquinol-8 in the cytosol. D-lactate dehydrogenase, no gene assigned.
- H2O + Pyruvate + Ubiquinone-8 -> CO2 + Acetate + Ubiquinol-8 in the cytosol. Pyruvate oxidase, no gene assigned.
- lac-L + Ubiquinone-8 -> Pyruvate + Ubiquinol-8 in the cytosol. L-Lactate dehydrogenase (ubiquinone) (EC 1.1.2.3), no gene assigned.
- 4 H+ [cytosol] + NADH [cytosol] + Ubiquinone-8 [cytosol] -> NAD+ [cytosol] + Ubiquinol-8 [cytosol] + 3 H+ [periplasm]. NADH dehydrogenase (ubiquinone-8 & 3 protons) (periplasm) (EC 1.6.5.3), no gene assigned.
- H+ + NADH + Ubiquinone-8 -> NAD+ + Ubiquinol-8 in the cytosol. NADH dehydrogenase (ubiquinone-8 ), no gene assigned.
- H+ + NADPH + Ubiquinone-8 -> NADP+ + Ubiquinol-8 in the cytosol. NADPH Quinone Reductase (Ubiquinone-8), no gene assigned.
- NAD+ + NADPH -> NADP+ + NADH in the cytosol. NAD transhydrogenase (EC 1.6.1.1, 1.6.1.2, 1.6.1.3), no gene assigned.
- 2 H+ [cytosol] + Nitrate [cytosol] + Ubiquinol-8 [cytosol] -> Nitrite [cytosol] + H2O [cytosol] + Ubiquinone-8 [cytosol] + 2 H+ [periplasm]. Nitrate reductase (Ubiquinol-8) (periplasm), no gene assigned.
- 5 H+ + 3 NADH + Nitrite -> 2 H2O + Ammonium + 3 NAD+ in the cytosol. Nitrite Reductase (NADH) (EC 1.7.1.15, 1.7.1.4), no gene assigned.
- 2 H+ [periplasm] + NADH [cytosol] + NADP+ [cytosol] -> 2 H+ [cytosol] + NADPH [cytosol] + NAD+ [cytosol]. NAD(P) transhydrogenase (periplasm) (EC 1.6.1.1), no gene assigned.
- H+ + NADPH + Oxidized thioredoxin -> NADP+ + Reduced thioredoxin in the cytosol. Thioredoxin reductase (NADPH) (EC 1.6.4.5, 1.8.1.9), no gene assigned.
- Dimethyl sulfoxide + Menaquinol 8 -> Dimethyl sulfide + Menaquinone 8 + H2O in the cytosol. Dimethyl sulfoxide reductase (Menaquinol 8), no gene assigned.
- Formate [periplasm] + 2 H+ [cytosol] + Menaquinone 8 [cytosol] -> CO2 [cytosol] + Menaquinol 8 [cytosol] + H+ [periplasm]. Formate Dehydrogenase (menaquinone-8) (periplasm), no gene assigned.
- Dimethyl sulfoxide [periplasm] + Menaquinol 8 [cytosol] -> Dimethyl sulfide [periplasm] + Menaquinone 8 [cytosol] + H2O [periplasm]. Dimethyl sulfoxide reductase (Menaquinol 8) (periplasm), no gene assigned.
- Glycerol 3-phosphate + Menaquinone 8 -> Menaquinol 8 + Dihydroxyacetone phosphate in the cytosol. Glycerol-3-phosphate dehydrogenase (menaquinone-8), no gene assigned.
- 2 H+ [cytosol] + Menaquinol 8 [cytosol] + Nitrate [cytosol] -> Nitrite [cytosol] + Menaquinone 8 [cytosol] + H2O [cytosol] + 2 H+ [periplasm]. Nitrate reductase (Menaquinol-8) (periplasm), no gene assigned.
- Hydrogen [cytosol] + 2 H+ [cytosol] + Menaquinone 8 [cytosol] -> Menaquinol 8 [cytosol] + 2 H+ [periplasm]. Hydrogenase (menaquinone8: 2 protons) (periplasm), no gene assigned.
- Menaquinol 8 + 2 O2 -> 2 H+ + Menaquinone 8 + 2 Superoxide anion in the cytosol. Quinol monooxygenase (menaquinol 8), no gene assigned.
- H+ + Menaquinone 8 + NADH -> Menaquinol 8 + NAD+ in the cytosol. NADH dehydrogenase (menaquinone-8 & 0 protons), no gene assigned.
- H+ + Menaquinol 8 + Trimethylamine N-oxide -> Menaquinone 8 + H2O + Trimethylamine in the cytosol. Trimethylamine N-oxide reductase (menaquinol 8), no gene assigned.
- 4 H+ [cytosol] + Menaquinone 8 [cytosol] + NADH [cytosol] -> Menaquinol 8 [cytosol] + NAD+ [cytosol] + 3 H+ [periplasm]. NADH dehydrogenase (menaquinone-8 & 3 protons) (periplasm) (EC 1.6.5.3), no gene assigned.
- H+ + Menaquinone 8 + NADPH -> NADP+ + Menaquinol 8 in the cytosol. NADPH Quinone Reductase (Menaquinone-8), no gene assigned.
- 2-Demethylmenaquinol 8 + Dimethyl sulfoxide -> Dimethyl sulfide + H2O + 2-Demethylmenaquinone 8 in the cytosol. Dimethyl sulfoxide reductase (Demethylmenaquinol 8), no gene assigned.
- 2-Demethylmenaquinone 8 + Glycerol 3-phosphate -> 2-Demethylmenaquinol 8 + Dihydroxyacetone phosphate in the cytosol. Glycerol-3-phosphate dehydrogenase (demethylmenaquinone-8) (EC 1.1.99.5), no gene assigned.
- 2-Demethylmenaquinol 8 [cytosol] + Dimethyl sulfoxide [periplasm] -> Dimethyl sulfide [periplasm] + 2-Demethylmenaquinone 8 [cytosol] + H2O [periplasm]. Dimethyl sulfoxide reductase (Demethylmenaquinol 8) (periplasm), no gene assigned.
- 2-Demethylmenaquinone 8 [cytosol] + Hydrogen [cytosol] + 2 H+ [cytosol] -> 2-Demethylmenaquinol 8 [cytosol] + 2 H+ [periplasm]. Hydrogenase (Demethylmenaquinone-8: 2 protons) (periplasm) (EC 1.18.99.1), no gene assigned.
- 2-Demethylmenaquinol 8 + H+ + Trimethylamine N-oxide -> H2O + Trimethylamine + 2-Demethylmenaquinone 8 in the cytosol. Trimethylamine N-oxide reductase (demethylmenaquinol 8), no gene assigned.
- 2-Demethylmenaquinone 8 [cytosol] + 4 H+ [cytosol] + NADH [cytosol] -> 2-Demethylmenaquinol 8 [cytosol] + NAD+ [cytosol] + 3 H+ [periplasm]. NADH dehydrogenase (demethylmenaquinone-8 & 3 protons) (periplasm) (EC 1.6.5.3), no gene assigned.
- 2-Demethylmenaquinol 8 [cytosol] + H+ [periplasm] + Trimethylamine N-oxide [periplasm] -> Trimethylamine [periplasm] + 2-Demethylmenaquinone 8 [cytosol] + H2O [periplasm]. Trimethylamine N-oxide reductase (demethylmenaquinol 8) (periplasm), no gene assigned.
- 2-Demethylmenaquinone 8 + H+ + NADH -> 2-Demethylmenaquinol 8 + NAD+ in the cytosol. NADH dehydrogenase (demethylmenaquinone-8 & 0 protons), no gene assigned.
- 2-Demethylmenaquinone 8 + H+ + NADPH -> 2-Demethylmenaquinol 8 + NADP+ in the cytosol. NADPH Quinone Reductase (2-Demethylmenaquinone-8), no gene assigned.

Subsystem: Oxidative Phosphorylation